AGORA2 Bacteroides vulgatus ERR2230128: genome-scale metabolic model of Bacteroides vulgatus ERR2230128 (version 2.01)
AGORA2 reconstructs the metabolism of human-associated microbes: drafts from KBase/ModelSEED refined with the DEMETER pipeline (Heinken et al. 2023, PMID 36658342).

The model has 1317 reactions, 1192 metabolites and 656 genes. Metabolites by compartment: cytosol 932, extracellular space 130, periplasm 130.

Subsystems (reactions, genes):
- Transport, periplasmatic: 235, 0
- Exchange/demand reaction: 140, 108
- Fatty acid synthesis: 110, 15
- Glycerophospholipid metabolism: 104, 12
- Nucleotide interconversion: 55, 30
- Cell wall biosynthesis: 38, 15
- Lipopolysaccharide biosynthesis: 30, 10
- Folate metabolism: 25, 22
- Valine, leucine, and isoleucine metabolism: 23, 11
- Ubiquinone and other terpenoid-quinone biosynthesis: 23, 5
- Vitamin B12 metabolism: 23, 10
- Glycolysis/gluconeogenesis: 23, 29
- Pyrimidine synthesis: 23, 18
- Arginine and proline metabolism: 20, 18
- Glycine, serine, alanine, and threonine metabolism: 20, 21
- Pentose phosphate pathway: 20, 21
- Starch and sucrose metabolism: 19, 13
- Peptide metabolism: 18, 6
- Aminosugar metabolism: 17, 31
- Citric acid cycle: 16, 14
- Fructose and mannose metabolism: 16, 24
- Methionine and cysteine metabolism: 15, 15
- NAD metabolism: 15, 12
- O-glycan degradation: 15, 0
- Pyruvate metabolism: 14, 15
- Histidine metabolism: 14, 13
- Pentose and glucuronate interconversions: 13, 14
- Purine synthesis: 12, 12
- Vitamin B2 metabolism: 12, 12
- Terpenoid backbone biosynthesis: 12, 9
- Phenylalanine metabolism: 11, 10
- Vitamin B6 metabolism: 10, 7
- CoA synthesis: 10, 9
- Alanine and aspartate metabolism: 10, 13
- Reactions with no subsystem: 10, 1
- Purine catabolism: 9, 9
- Pyrimidine catabolism: 9, 7
- Glutamate metabolism: 9, 15
- Urea cycle: 8, 4
- Thiamine metabolism: 8, 9
- Tryptophan metabolism: 8, 7
- Plant polysaccharide degradation: 8, 3
- Lysine metabolism: 7, 6
- Propanoate metabolism: 6, 12
- Biotin metabolism: 5, 6
- Galactose metabolism: 5, 34
- Glyoxylate and dicarboxylate metabolism: 5, 5
- Nucleotide salvage pathway: 4, 3
- Cholesterol metabolism: 4, 3
- Heme synthesis: 4, 0
- Drug metabolism: 4, 0
- Inositol phosphate metabolism: 4, 2
- Unassigned: 4, 9
- Bile acid metabolism: 3, 0
- Fatty acid oxidation: 3, 7
- Tyrosine metabolism: 3, 7
- Aminobenzoate degradation: 2, 4
- Glutathione metabolism: 2, 6
- Others: 2, 2
- Nucleotide sugar metabolism: 2, 7
- tRNA Charging: 2, 1
- Oxidative phosphorylation: 2, 0
- Bile acid synthesis: 2, 0
- Sulfur metabolism: 2, 3
- ROS detoxification: 2, 6
- Phosphonate and phosphinate metabolism: 1, 1
- Beta-alanine metabolism: 1, 1
- Butanoate metabolism: 1, 1
- Transport, extracellular: 1, 0
- Benzoate degradation: 1, 1
- Tetrahydrobiopterin metabolism: 1, 1
- Miscellaneous: 1, 1
- Aminophosphonate metabolism: 1, 1